Folate biosynthesis in Toxoplasma gondii ME49
Subsystem of Model Exported from COBRA Toolbox (BioSystemsUM/merlinv4_paper), a genome-scale metabolic model of Toxoplasma gondii ME49. It holds 42 reactions and 32 genes.

1. GTP 8,9-hydrolase
   H2O + GTP <-> Formamidopyrimidine nucleoside triphosphate  (unknownCompartment1)
   Genes: TGME49_253780
   Note: Included by getKEGGModelForOrganism (using HMMs)

2. formamidopyrimidine nucleoside triphosphate amidohydrolase
   H2O + Formamidopyrimidine nucleoside triphosphate <-> Formate + 2,5-Diaminopyrimidine nucleoside triphosphate  (unknownCompartment1)
   Genes: TGME49_253780
   Note: Included by getKEGGModelForOrganism (using HMMs)

3. 5,6,7,8-tetrahydrofolate:NAD+ oxidoreductase
   NAD+ + Tetrahydrofolate <-> NADH + H+ + Dihydrofolate  (unknownCompartment1)
   Genes: TGME49_217740 or TGME49_226300 or TGME49_306450 or TGME49_249180
   Note: Included by getKEGGModelForOrganism (using HMMs)

4. 5,6,7,8-tetrahydrofolate:NADP+ oxidoreductase
   NADP+ + Tetrahydrofolate <-> NADPH + H+ + Dihydrofolate  (unknownCompartment1)
   Genes: TGME49_217740 or TGME49_226300 or TGME49_306450 or TGME49_249180
   Note: Included by getKEGGModelForOrganism (using HMMs)

5. dihydrofolate:NAD+ oxidoreductase
   NAD+ + Dihydrofolate <-> NADH + H+ + Folate  (unknownCompartment1)
   Genes: TGME49_249180
   Note: Included by getKEGGModelForOrganism (using HMMs)

6. 5,6,7,8-tetrahydrofolate:NAD+ oxidoreductase
   2 NAD+ + Tetrahydrofolate <-> 2 NADH + 2 H+ + Folate  (unknownCompartment1)
   Genes: TGME49_249180
   Note: Included by getKEGGModelForOrganism (using HMMs)

7. 5,6,7,8-tetrahydrofolate:NADP+ oxidoreductase
   2 NADP+ + Tetrahydrofolate <-> 2 NADPH + 2 H+ + Folate  (unknownCompartment1)
   Genes: TGME49_249180
   Note: Included by getKEGGModelForOrganism (using HMMs)

8. dihydrofolate:NADP+ oxidoreductase
   NADP+ + Dihydrofolate <-> NADPH + H+ + Folate  (unknownCompartment1)
   Genes: TGME49_249180
   Note: Included by getKEGGModelForOrganism (using HMMs)

9. 7,8-dihydropteroate:L-glutamate ligase (ADP-forming)
   ATP + L-Glutamate + Dihydropteroate <-> ADP + Orthophosphate + Dihydrofolate  (unknownCompartment1)
   Genes: TGME49_271350
   Note: Included by getKEGGModelForOrganism (using HMMs)

10. chorismate:L-glutamine aminotransferase
   L-Glutamine + Chorismate -> L-Glutamate + 4-Amino-4-deoxychorismate  (unknownCompartment1)
   Genes: TGME49_202920
   Note: Included by getKEGGModelForOrganism (using HMMs)

11. Tetrahydrofolate:L-glutamate gamma-ligase (ADP-forming)
   ATP + L-Glutamate + Tetrahydrofolate <-> ADP + Orthophosphate + THF-L-glutamate  (unknownCompartment1)
   Genes: TGME49_271350
   Note: Included by getKEGGModelForOrganism (using HMMs)

12. pyrimidodiazepine:glutathione-disulfide oxidoreductase (ring-opening, cyclizing)
   H2O + Glutathione disulfide + Pyrimidodiazepine <-> 2 Glutathione + 6-Pyruvoyltetrahydropterin  (unknownCompartment1)
   Genes: TGME49_304660 or TGME49_300140 or TGME49_249630
   Note: Included by getKEGGModelForOrganism (using HMMs)

13. 6-Lactoyl-5,6,7,8-tetrahydropterin:NADP+ 2'-oxidoreductase
   NADP+ + 6-Lactoyl-5,6,7,8-tetrahydropterin <-> NADPH + H+ + 6-Pyruvoyltetrahydropterin  (unknownCompartment1)
   Genes: TGME49_273920 or TGME49_281620 or TGME49_217740 or TGME49_290890 or TGME49_260460
   Note: Included by getKEGGModelForOrganism (using HMMs)

14. 2-amino-4-hydroxy-6-(erythro-1,2,3-trihydroxypropyl) dihydropteridine triphosphate lyase
   7,8-Dihydroneopterin 3'-triphosphate <-> Triphosphate + 6-Pyruvoyltetrahydropterin  (unknownCompartment1)
   Genes: TGME49_305800
   Note: Included by getKEGGModelForOrganism (using HMMs)

15. 7,8-dihydroneopterin 3'-triphosphate acetaldehyde-lyase (6-carboxy-5,6,7,8-tetrahydropterin and triphosphate-forming)
   H2O + 7,8-Dihydroneopterin 3'-triphosphate <-> Acetaldehyde + Triphosphate + 6-Carboxy-5,6,7,8-tetrahydropterin  (unknownCompartment1)
   Genes: TGME49_305800
   Note: Included by getKEGGModelForOrganism (using HMMs)

16. tetrahydrobiopterin:NADP+ oxidoreductase (6-pyruvoyltetrahydropterin-forming)
   2 NADP+ + Tetrahydrobiopterin <-> 2 NADPH + 2 H+ + 6-Pyruvoyltetrahydropterin  (unknownCompartment1)
   Genes: TGME49_217740 or TGME49_271888 or TGME49_231920
   Note: Included by getKEGGModelForOrganism (using HMMs)

17. 6-(1'-hydroxy-2'-oxopropyl)-tetrahydropterin:NADP+ oxidoreductase
   NADP+ + 6-(1'-Hydroxy-2'-oxopropyl)-tetrahydropterin <-> NADPH + H+ + 6-Pyruvoyltetrahydropterin  (unknownCompartment1)
   Genes: TGME49_273920 or TGME49_281620 or TGME49_217740 or TGME49_271888 or TGME49_231920
   Note: Included by getKEGGModelForOrganism (using HMMs)

18. 7,8-dihydroneopterin-3'-triphosphate phosphohydrolase (alkaline optimum)
   3 H2O + 7,8-Dihydroneopterin 3'-triphosphate <-> 3 Orthophosphate + 7,8-Dihydroneopterin  (unknownCompartment1)
   Genes: TGME49_265830 or TGME49_252380
   Note: Included by getKEGGModelForOrganism (using HMMs)

19. 7,8-dihydroneopterin glycolaldehyde-lyase [6-(hydroxymethyl)-7,8-dihydropterin-forming]
   7,8-Dihydroneopterin <-> Glycolaldehyde + 6-(Hydroxymethyl)-7,8-dihydropterin  (unknownCompartment1)
   Genes: TGME49_259550
   Note: Included by getKEGGModelForOrganism (using HMMs)

20. 6-(hydroxymethyl)-7,8-dihydropterin:4-aminobenzoate 2-amino-4-hydroxydihydropteridine-6-methenyltransferase
   4-Aminobenzoate + 6-(Hydroxymethyl)-7,8-dihydropterin <-> H2O + Dihydropteroate  (unknownCompartment1)
   Genes: TGME49_259550
   Note: Included by getKEGGModelForOrganism (using HMMs)

21. (7,8-dihydropterin-6-yl)methyl diphosphate:4-aminobenzoate 2-amino-4-hydroxy-7,8-dihydropteridine-6-methenyltransferase
   4-Aminobenzoate + 6-Hydroxymethyl-7,8-dihydropterin diphosphate <-> Diphosphate + Dihydropteroate  (unknownCompartment1)
   Genes: TGME49_259550
   Note: Included by getKEGGModelForOrganism (using HMMs)

22. ATP:6-hydroxymethyl-7,8-dihydropterin 6'-diphosphotransferase
   ATP + 6-(Hydroxymethyl)-7,8-dihydropterin <-> AMP + 6-Hydroxymethyl-7,8-dihydropterin diphosphate  (unknownCompartment1)
   Genes: TGME49_259550
   Note: Included by getKEGGModelForOrganism (using HMMs)

23. (7,8-dihydropterin-6-yl)methyl-diphosphate:4-(beta-D-ribofuranosyl)aniline-5'-phosphate 6-hydroxymethyl-7,8-dihydropterintransferase
   6-Hydroxymethyl-7,8-dihydropterin diphosphate + 4-(beta-D-Ribofuranosyl)aniline 5'-phosphate -> Diphosphate + N-[(7,8-Dihydropterin-6-yl)methyl]-4-(beta-D-ribofuranosyl)aniline 5'-phosphate  (unknownCompartment1)
   Genes: TGME49_258590
   Note: Included by getKEGGModelForOrganism (using HMMs)

24. 7,8-dihydroneopterin-3'-triphosphate glycolaldehyde-phosphate-lyase [6-(hydroxymethyl)-7,8-dihydropterin-forming]
   7,8-Dihydroneopterin 3'-triphosphate <-> 6-(Hydroxymethyl)-7,8-dihydropterin + Glycolaldehyde triphosphate  (unknownCompartment1)
   Genes: TGME49_305800
   Note: Included by getKEGGModelForOrganism (using HMMs)

25. 7,8-dihydroneopterin 3'-triphosphate diphosphohydrolase
   H2O + 7,8-Dihydroneopterin 3'-triphosphate <-> Diphosphate + Dihydroneopterin phosphate  (unknownCompartment1)
   Genes: TGME49_214780
   Note: Included by getKEGGModelForOrganism (using HMMs)

26. GTP 3',8-cyclase [(8S)-3',8-cyclo-7,8-dihydroguanosine 5'-triphosphate-forming]
   S-Adenosyl-L-methionine + Reduced acceptor + GTP <-> Acceptor + L-Methionine + 5'-Deoxyadenosine + (8S)-3',8-Cyclo-7,8-dihydroguanosine 5'-triphosphate  (unknownCompartment1)
   Genes: TGME49_240930 or TGME49_213780
   Note: Included by getKEGGModelForOrganism (using HMMs)

27. (8S)-3',8-cyclo-7,8-dihydroguanosine 5'-triphosphate lyase (cyclic pyranopterin phosphate-forming)
   H2O + (8S)-3',8-Cyclo-7,8-dihydroguanosine 5'-triphosphate <-> Diphosphate + Precursor Z  (unknownCompartment1)
   Genes: TGME49_240930 or TGME49_213780
   Note: Included by getKEGGModelForOrganism (using HMMs)

28. thiocarboxylated molybdopterin synthase:cyclic pyranopterin phosphate sulfurtransferase
   2 Thiocarboxy-[sulfur-carrier protein] + Precursor Z <-> Molybdopterin + 2 Sulfur-carrier protein  (unknownCompartment1)
   Genes: TGME49_273350
   Note: Included by getKEGGModelForOrganism (using HMMs)

29. ATP:molybdopterin adenylyltransferase
   ATP + Molybdopterin <-> Diphosphate + Adenylated molybdopterin  (unknownCompartment1)
   Genes: TGME49_293480
   Note: Included by getKEGGModelForOrganism (using HMMs)

30. adenylyl-molybdopterin:molybdate molybdate transferase (AMP-forming)
   Molybdate + Adenylated molybdopterin <-> H2O + AMP + Molybdoenzyme molybdenum cofactor  (unknownCompartment1)
   Genes: TGME49_293480
   Note: Included by getKEGGModelForOrganism (using HMMs)

31. L-cysteine:molybdenum cofactor sulfurtransferase
   Reduced acceptor + H+ + L-Cysteine + Molybdoenzyme molybdenum cofactor -> H2O + Acceptor + L-Alanine + Thio-molybdenum cofactor  (unknownCompartment1)
   Genes: TGME49_300350
   Note: Included by getKEGGModelForOrganism (using HMMs)

32. 5,6,7,8-tetrahydromonapterin:NADP+ oxidoreductase
   NADPH + H+ + 7,8-Dihydromonapterin -> NADP+ + 5,6,7,8-Tetrahydromonapterin  (unknownCompartment1)
   Genes: TGME49_217740 or TGME49_226300 or TGME49_306450
   Note: Included by getKEGGModelForOrganism (using HMMs)

33. 5,6,7,8-tetrahydrobiopterin:NAD+ oxidoreductase
   NADH + H+ + Dihydrobiopterin <-> NAD+ + Tetrahydrobiopterin  (unknownCompartment1)
   Genes: TGME49_285750
   Note: Included by getKEGGModelForOrganism (using HMMs)

34. 5,6,7,8-tetrahydrobiopterin:NADP+ oxidoreductase
   NADPH + H+ + Dihydrobiopterin <-> NADP+ + Tetrahydrobiopterin  (unknownCompartment1)
   Genes: TGME49_285750
   Note: Included by getKEGGModelForOrganism (using HMMs)

35. tetrahydrobiopterin:NADP+ oxidoreductase
   NADP+ + Tetrahydrobiopterin <-> NADPH + H+ + 6-Lactoyl-5,6,7,8-tetrahydropterin  (unknownCompartment1)
   Genes: TGME49_217740 or TGME49_271888 or TGME49_231920
   Note: Included by getKEGGModelForOrganism (using HMMs)

36. L-phenylalanine,tetrahydrobiopterin:oxygen oxidoreductase(4-hydroxylating)
   Oxygen + L-Phenylalanine + Tetrahydrobiopterin <-> L-Tyrosine + 4a-Hydroxytetrahydrobiopterin  (unknownCompartment1)
   Genes: AAH2 or TGME49_212710 or AAH1
   Note: Included by getKEGGModelForOrganism (using HMMs)

37. L-tyrosine,tetrahydrobiopterin:oxygen oxidoreductase(3-hydroxylating)
   Oxygen + L-Tyrosine + Tetrahydrobiopterin <-> 3,4-Dihydroxy-L-phenylalanine + 4a-Hydroxytetrahydrobiopterin  (unknownCompartment1)
   Genes: AAH2 or TGME49_212710 or AAH1
   Note: Included by getKEGGModelForOrganism (using HMMs)

38. 4a-hydroxytetrahydrobiopterin hydro-lyase
   4a-Hydroxytetrahydrobiopterin <-> H2O + Dihydrobiopterin  (unknownCompartment1)
   Genes: TGME49_226010
   Note: Included by getKEGGModelForOrganism (using HMMs)

39. L-tryptophan,tetrahydrobiopterin:oxygen oxidoreductase(5-hydroxylating)
   Oxygen + L-Tryptophan + Tetrahydrobiopterin <-> 5-Hydroxy-L-tryptophan + 4a-Hydroxytetrahydrobiopterin  (unknownCompartment1)
   Genes: AAH2 or TGME49_212710 or AAH1
   Note: Included by getKEGGModelForOrganism (using HMMs)

40. tetrahydrobiopterin:NADP+ oxidoreductase [6-(1'-Hydroxy-2'-oxopropyl)-tetrahydropterin-forming]
   NADP+ + Tetrahydrobiopterin <-> NADPH + H+ + 6-(1'-Hydroxy-2'-oxopropyl)-tetrahydropterin  (unknownCompartment1)
   Genes: TGME49_273920 or TGME49_281620
   Note: Included by getKEGGModelForOrganism (using HMMs)

41. tetrahydrobiopterin:NADP+ oxidoreductase (7,8-dihydrobiopterin-forming)
   NADP+ + Tetrahydrobiopterin <-> NADPH + H+ + 7,8-Dihydrobiopterin  (unknownCompartment1)
   Genes: TGME49_249180
   Note: Included by getKEGGModelForOrganism (using HMMs)

42. 7,8-Dihydrobiopterin:NADP+ oxidoreductase
   NADP+ + 7,8-Dihydrobiopterin <-> NADPH + H+ + Sepiapterin  (unknownCompartment1)
   Genes: TGME49_217740 or TGME49_271888 or TGME49_290890 or TGME49_260460 or TGME49_231920
   Note: Included by getKEGGModelForOrganism (using HMMs)

Genes: TGME49_253780, TGME49_217740, TGME49_226300, TGME49_306450, TGME49_249180, TGME49_271350, TGME49_202920, TGME49_285750, TGME49_271888, TGME49_231920, TGME49_290890, TGME49_260460, TGME49_259550, TGME49_304660, TGME49_300140, TGME49_249630, TGME49_273920, TGME49_281620, TGME49_305800, TGME49_265830, TGME49_252380, TGME49_214780, TGME49_226010, AAH2, TGME49_212710, AAH1, TGME49_240930, TGME49_213780, TGME49_273350, TGME49_293480, TGME49_258590, TGME49_300350